Methane metabolism in Salinispora arenicola (strain CNS-205)
Subsystem of Path2Models BMID000000140763, a genome-scale metabolic model of Salinispora arenicola (strain CNS-205). It holds 30 reactions and 68 genes.
The model assigns no subsystems; reactions are grouped by the KEGG pathway of their KEGG reaction, so a group may be only a fragment of its pathway. Arrows are two-way because the pipeline did not curate directions.

1. D-fructose-1,6-bisphosphate D-glyceraldehyde-3-phosphate-lyase (glycerone-phosphate-forming) (MNXR2184_i), EC 4.1.2.13
   D-fructofuranose 1,6-bisphosphate(4-) <-> D-glyceraldehyde 3-phosphate + glycerone phosphate  (intracellular)
   Genes: Sare_0135 or MetaCyc_GH66_139_MONOMER

2. ATP:D-fructose-6-phosphate 1-phosphotransferase (MNXR39694_i), EC 2.7.1.11
   H(+) + D-fructofuranose 1,6-bisphosphate(4-) + ADP <-> ATP + beta-D-fructofuranose 6-phosphate(2-)  (intracellular)
   Genes: Sare_3497 or Sare_0820 or MetaCyc_GH66_3534_MONOMER

3. D-Fructose-1,6-bisphosphate 1-phosphohydrolase (MNXR39683_i), EC 3.1.3.11
   H2O + D-fructofuranose 1,6-bisphosphate(4-) <-> beta-D-fructofuranose 6-phosphate(2-) + phosphate  (intracellular)
   Genes: Sare_0820 or Sare_3497 or MetaCyc_GH66_833_MONOMER

4. (S)-malate:NAD+ oxidoreductase (MNXR3464_i), EC 1.1.1.299, 1.1.1.37, 1.1.1.38
   H(+) + NADH(2-) + oxaloacetate <-> NAD(+) + (S)-malate  (intracellular)
   Genes: Sare_4174 or MetaCyc_GH66_804_MONOMER or MetaCyc_GH66_4277_MONOMER

5. 3-Phospho-D-glycerate:NAD+ 2-oxidoreductase (MNXR4184_i), EC 1.1.1.95
   H(+) + NADH(2-) + 3-phospho-hydroxypyruvate <-> 3-phospho-D-glycerate + NAD(+)  (intracellular)
   Genes: Sare_0567 or Sare_1126 or MetaCyc_GH66_1146_MONOMER

6. 2-Phospho-D-glycerate 2,3-phosphomutase (MNXR4195_i), EC 5.4.2.1, 5.4.2.4
   3-phospho-D-glycerate <-> 2-phospho-D-glycerate  (intracellular)
   Genes: Sare_0402 or Sare_2379 or Sare_3595 or Sare_3852 or Sare_4549 or MetaCyc_GH66_2351_MONOMER or MetaCyc_GH66_2411_MONOMER or MetaCyc_GH66_3633_MONOMER or MetaCyc_GH66_3893_MONOMER or MetaCyc_GH66_4573_MONOMER or MetaCyc_GH66_4605_MONOMER or MetaCyc_GH66_411_MONOMER

7. 2-phospho-D-glycerate hydro-lyase (phosphoenolpyruvate-forming) (MNXR1898_i), EC 4.2.1.11
   H2O + phosphoenolpyruvate <-> 2-phospho-D-glycerate  (intracellular)
   Genes: Sare_0833 or MetaCyc_GH66_846_MONOMER

8. S-(hydroxymethyl)glutathione dehydrogenase (MNXR2062_i), EC 1.-.-.-, 1.1.1.284
   H(+) + NADH(2-) + S-formylglutathionate(1-) <-> S-(hydroxymethyl)glutathione(1-) + NAD(+)  (intracellular)
   Genes: Sare_2799

9. S-(hydroxymethyl)glutathione synthase (MNXR2064_i), EC 4.4.1.22
   formaldehyde + glutathione <-> S-(hydroxymethyl)glutathione(1-)  (intracellular)

10. Methane,NADH:oxygen oxidoreductase (hydroxylating) (MNXR6057_i), EC 1.14.13.25
   H(+) + NADH(2-) + dioxygen + methane <-> methanol + H2O + NAD(+)  (intracellular)
   Genes: Sare_4622

11. methanol:NAD+ oxidoreductase (MNXR640_i), EC 1.1.1.244
   H(+) + NADH(2-) + formaldehyde <-> methanol + NAD(+)  (intracellular)
   Genes: Sare_2160 or Sare_2202

12. Methanol:oxygen oxidereductase (MNXR10335_i), EC 1.1.3.13
   hydrogen peroxide + formaldehyde <-> methanol + dioxygen  (intracellular)
   Genes: Sare_2160 or Sare_2202

13. methanol:ferricytochrome-c oxidoreductase (MNXR14745_i), EC 1.1.2.7
   2 H(+) + 2 ferrocytochrome c + formaldehyde <-> methanol + 2 ferricytochrome c  (intracellular)
   Genes: Sare_2160 or Sare_2202

14. 3-Phosphoserine:2-oxoglutarate aminotransferase (MNXR32268_i), EC 2.6.1.52
   2-oxoglutarate + O-phospho-L-serine <-> 3-phospho-hydroxypyruvate + L-glutamate  (intracellular)
   Genes: Sare_0510 or MetaCyc_GH66_520_MONOMER

15. L-glutamate:coenzyme F420-0 ligase (GDP-forming) (MNXR55556_i), EC 6.3.2.31
   H(+) + F420-0(2-) + GTP + L-glutamate <-> H(+) + coenzyme F420-1(3-) + GDP(2-) + phosphate  (intracellular)
   Genes: Sare_0885 or Sare_2468

16. L-glutamate:coenzyme F420-1 ligase (GDP-forming) (MNXR55557_i), EC 6.3.2.34
   H(+) + coenzyme F420-1(3-) + GTP + L-glutamate <-> H(+) + GDP(2-) + coenzyme gamma-F420-2(4-) + phosphate  (intracellular)
   Genes: Sare_0885 or Sare_2468

17. acetyl-CoA:phosphate acetyltransferase (MNXR4502_i), EC 2.3.1.8
   CoA + acetyl phosphate(2-) <-> acetyl-CoA(4-) + phosphate  (intracellular)
   Genes: Sare_4072 or MetaCyc_GH66_2901_MONOMER or MetaCyc_GH66_4120_MONOMER

18. Acetate:CoA ligase (AMP-forming) (MNXR453_i), EC 6.2.1.1
   diphosphate(3-) + AMP + acetyl-CoA(4-) <-> CoA + acetate + ATP  (intracellular)
   Genes: Sare_4434 or MetaCyc_GH66_4488_MONOMER

19. ATP:acetate phosphotransferase (MNXR390_i), EC 2.7.2.1, 2.7.2.15
   acetyl phosphate(2-) + ADP <-> acetate + ATP  (intracellular)
   Genes: Sare_4073 or MetaCyc_GH66_4121_MONOMER

20. pyruvate:ferredoxin 2-oxidoreductase (CoA-acetylating) (MNXR56605_i), EC 1.2.7.-, 1.2.7.1
   H(+) + CO(2) + reduced ferredoxin + acetyl-CoA(4-) <-> CoA + oxidized ferredoxin + pyruvate  (intracellular)
   Genes: Sare_0107 or Sare_0108 or Sare_0109 or Sare_0782 or Sare_1114 or Sare_2238 or Sare_2239 or Sare_2240 or Sare_2669 or Sare_2670 or Sare_3551 or Sare_3613

21. ATP:pyruvate,water phosphotransferase (MNXR4414_i), EC 2.7.9.2
   H2O + pyruvate + ATP <-> 2 H(+) + AMP + phosphoenolpyruvate + phosphate  (intracellular)
   Genes: Sare_3009 or Sare_4547 or Sare_3385 or MetaCyc_GH66_3044_MONOMER

22. phosphate:oxaloacetate carboxy-lyase (adding phosphate;phosphoenolpyruvate-forming) (MNXR4381_i), EC 4.1.1.31
   H(+) + oxaloacetate + phosphate <-> CO(2) + H2O + phosphoenolpyruvate  (intracellular)
   Genes: Sare_0828 or Sare_0807

23. (R)-2-phospho-3-sulfolactate phosphohydrolase (MNXR4481_i), EC 3.1.3.71
   (2R)-2-O-phosphonato-3-sulfonatolactate(4-) + H2O <-> (R)-3-sulfolactate + phosphate  (intracellular)
   Genes: Sare_0160

24. (2S)-lactyl-2-diphospho-5'-guanosine:7,8-didemethyl-8-hydroxy-5-deazariboflavin lactylphosphotransferase (MNXR3262_i), EC 2.7.8.28
   H(+) + GMP(3-) + F420-0(2-) <-> 7,8-didemethyl-8-hydroxy-5-deazariboflavin + L-lactyl-2-diphospho-5'-guanosine  (intracellular)
   Genes: Sare_0886 or MetaCyc_GH66_900_MONOMER

25. 4-hydroxyphenylpyruvate:5-amino-6-(D-ribitylamino)uracil 4-hydroxybenzyltransferase (MNXR9048_i), EC 2.5.1.77
   3 H(+) + NH4(+) + 7,8-didemethyl-8-hydroxy-5-deazariboflavin + oxalate(2-) + 2 5'-deoxyadenosine + 2 L-methionine zwitterion <-> H(+) + 3-(4-hydroxyphenyl)pyruvate + 2 S-adenosyl-L-methionine + H2O + 5-amino-6-(D-ribitylamino)uracil  (intracellular)
   Genes: MetaCyc_GH66_902_MONOMER

26. GTP:2-phospho-L-lactate guanylyltransferase (MNXR3325_i), EC 2.7.7.68
   H(+) + (2S)-2-phospholactate + GTP <-> diphosphate(3-) + L-lactyl-2-diphospho-5'-guanosine  (intracellular)
   Genes: Sare_1155 or MetaCyc_GH66_1178_MONOMER

27. O-phospho-L-serine phosphohydrolase (MNXR4486_i), EC 3.1.3.2, 3.1.3.26, 3.1.3.3, 3.1.3.8
   H2O + O-phospho-L-serine <-> L-serine + phosphate  (intracellular)

28. 5,10-Methylenetetrahydrofolate:glycine hydroxymethyltransferase (MNXR2619_i), EC 2.1.2.1
   (6R)-5,10-methylenetetrahydrofolate + H2O + glycine <-> L-serine + (6S)-5,6,7,8-tetrahydrofolate  (intracellular)
   Genes: Sare_2234 or Sare_3548 or MetaCyc_GH66_2266_MONOMER

29. 5,10-methylenetetrahydromethanopterin:glycine hydroxymethyltransferase (MNXR18595_i), EC 2.1.2.-, 2.1.2.1
   H2O + glycine + 5,10-methylenetetrahydromethanopterin(3-) <-> L-serine + 5,6,7,8-tetrahydromethanopterin(3-)  (intracellular)
   Genes: Sare_2234

30. L-Serine:glyoxylate aminotransferase (MNXR5465_i), EC 2.6.1.45
   L-serine + glyoxylate <-> glycine + 3-hydroxypyruvate  (intracellular)
   Genes: Sare_2234

Genes: Sare_0135, MetaCyc_GH66_139_MONOMER, Sare_0833, MetaCyc_GH66_846_MONOMER, Sare_0402, Sare_2379, Sare_3595, Sare_3852, Sare_4549, MetaCyc_GH66_2351_MONOMER, MetaCyc_GH66_2411_MONOMER, MetaCyc_GH66_3633_MONOMER, MetaCyc_GH66_3893_MONOMER, MetaCyc_GH66_4573_MONOMER, MetaCyc_GH66_4605_MONOMER, MetaCyc_GH66_411_MONOMER, Sare_3497, Sare_0820, MetaCyc_GH66_3534_MONOMER, MetaCyc_GH66_833_MONOMER, Sare_4434, MetaCyc_GH66_4488_MONOMER, Sare_4174, MetaCyc_GH66_804_MONOMER, MetaCyc_GH66_4277_MONOMER, Sare_0567, Sare_1126, MetaCyc_GH66_1146_MONOMER, Sare_0510, MetaCyc_GH66_520_MONOMER, Sare_2234, Sare_3548, MetaCyc_GH66_2266_MONOMER, Sare_4072, MetaCyc_GH66_2901_MONOMER, MetaCyc_GH66_4120_MONOMER, Sare_4073, MetaCyc_GH66_4121_MONOMER, Sare_0828, Sare_0807, Sare_3009, Sare_4547, Sare_3385, MetaCyc_GH66_3044_MONOMER, Sare_2799, Sare_4622, Sare_0160, Sare_0886, MetaCyc_GH66_900_MONOMER, Sare_1155, MetaCyc_GH66_1178_MONOMER, Sare_0885, Sare_2468, Sare_2160, Sare_2202, Sare_0107, Sare_0108, Sare_0109, Sare_0782, Sare_1114, Sare_2238, Sare_2239, Sare_2240, Sare_2669, Sare_2670, Sare_3551, Sare_3613, MetaCyc_GH66_902_MONOMER